One subsystem of Leuconostoc citreum 1300 LCIT 132 3537 30873 (ModelSEED/AGORA2_models), a genome-scale metabolic model of Leuconostoc citreum: 12 reactions and 2 genes.
The model file names no subsystems; reactions are grouped by the subsystem or pathway that their identifiers have in BiGG, VMH, KEGG or MetaCyc, so a group may be only a fragment of its pathway.

1. Orotidine-5-phosphate pyrophosphate phosphoribosyltransferase, EC 2.4.2.10
   Orotate + 5-Phospho-alpha-D-ribose 1-diphosphate → Orotidine 5-phosphate + Diphosphate  (cytoplasm)
   Genes: ADC70_RS07855

2. cytidine kinase (dCTP:Cytidine), EC 2.7.1.48
   Cytidine + dCTP → CMP + dCDP + H+  (cytoplasm)
   Genes: ADC70_RS01495

3. cytidine kinase (dUTP:Cytidine), EC 2.7.1.48
   Cytidine + dUTP → CMP + dUDP + H+  (cytoplasm)
   Genes: ADC70_RS01495

4. cytidine kinase (dATP:Cytidine), EC 2.7.1.48
   Cytidine + dATP → CMP + dADP + H+  (cytoplasm)
   Genes: ADC70_RS01495

5. cytidine kinase (dGTP:Cytidine), EC 2.7.1.48
   Cytidine + dGTP → CMP + dGDP + H+  (cytoplasm)
   Genes: ADC70_RS01495

6. cytidine kinase (dTTP:Cytidine), EC 2.7.1.48
   Cytidine + dTTP → CMP + dTDP + H+  (cytoplasm)
   Genes: ADC70_RS01495

7. uridine kinase (UTP:Uridine), EC 2.7.1.48
   Uridine + UTP → H+ + UDP + UMP  (cytoplasm)
   Genes: ADC70_RS01495

8. uridine kinase (dCTP:Uridine), EC 2.7.1.48
   dCTP + Uridine → dCDP + H+ + UMP  (cytoplasm)
   Genes: ADC70_RS01495

9. uridine kinase (dUTP:Uridine), EC 2.7.1.48
   dUTP + Uridine → dUDP + H+ + UMP  (cytoplasm)
   Genes: ADC70_RS01495

10. uridine kinase (dATP:Uridine), EC 2.7.1.48
   dATP + Uridine → dADP + H+ + UMP  (cytoplasm)
   Genes: ADC70_RS01495

11. uridine kinase (dGTP:Uridine), EC 2.7.1.48
   dGTP + Uridine → dGDP + H+ + UMP  (cytoplasm)
   Genes: ADC70_RS01495

12. uridine kinase (dTTP:Uridine), EC 2.7.1.48
   dTTP + Uridine → dTDP + H+ + UMP  (cytoplasm)
   Genes: ADC70_RS01495

Genes: ADC70_RS07855, ADC70_RS01495

Subsystem: Pyrimidine synthesis